A KEGG organism pathway
Organism: Sulfuracidifex tepidarius (Prokaryotes > Archaea > Thermoproteota > Sulfuracidifex)
The steps and any description are KEGG's general ones. This genome's genes are matched to them by orthology.

Reaction sequence 1
Step 1: 5-Phospho-alpha-D-ribose 1-diphosphate => 1-(5-Phospho-D-ribosyl)-ATP. 1-(5-Phospho-D-ribosyl)-ATP + Diphosphate <=> ATP + 5-Phospho-alpha-D-ribose 1-diphosphate (R01071, EC 2.4.2.17). Catalysed by ATP phosphoribosyltransferase: IC006_1314.
Step 2: 1-(5-Phospho-D-ribosyl)-ATP => Phosphoribosyl-AMP. 1-(5-Phospho-D-ribosyl)-ATP + H2O <=> Phosphoribosyl-AMP + Diphosphate (R04035, EC 3.6.1.31). Catalysed by phosphoribosyl-ATP pyrophosphohydrolase: IC006_1319; phosphoribosyl-AMP cyclohydrolase / phosphoribosyl-ATP pyrophosphohydrolase: IC006_1321.
Step 3: Phosphoribosyl-AMP => 5-(5-Phospho-D-ribosylaminoformimino)-1-(5-phosphoribosyl)-imidazole-4-carboxamide. Phosphoribosyl-AMP + H2O <=> 5-(5-Phospho-D-ribosylaminoformimino)-1-(5-phosphoribosyl)-imidazole-4-carboxamide (R04037, EC 3.5.4.19). Catalysed by phosphoribosyl-AMP cyclohydrolase / phosphoribosyl-ATP pyrophosphohydrolase: IC006_1321.
Step 4: 5-(5-Phospho-D-ribosylaminoformimino)-1-(5-phosphoribosyl)-imidazole-4-carboxamide <=> N-(5'-Phospho-D-1'-ribulosylformimino)-5-amino-1-(5''-phospho-D-ribosyl)-4-imidazolecarboxamide (R04640, EC 5.3.1.16). Catalysed by phosphoribosylformimino-5-aminoimidazole carboxamide ribotide isomerase: IC006_1315.
Step 5: N-(5'-Phospho-D-1'-ribulosylformimino)-5-amino-1-(5''-phospho-D-ribosyl)-4-imidazolecarboxamide => D-erythro-1-(Imidazol-4-yl)glycerol 3-phosphate. N-(5'-Phospho-D-1'-ribulosylformimino)-5-amino-1-(5''-phospho-D-ribosyl)-4-imidazolecarboxamide + L-Glutamine <=> D-erythro-1-(Imidazol-4-yl)glycerol 3-phosphate + 1-(5'-Phosphoribosyl)-5-amino-4-imidazolecarboxamide + L-Glutamate (R04558, EC 4.3.2.10). Catalysed by imidazole glycerol-phosphate synthase subunit HisF: IC006_1317; imidazole glycerol-phosphate synthase subunit HisH: IC006_1320.
Step 6: D-erythro-1-(Imidazol-4-yl)glycerol 3-phosphate => 3-(Imidazol-4-yl)-2-oxopropyl phosphate. D-erythro-1-(Imidazol-4-yl)glycerol 3-phosphate <=> 3-(Imidazol-4-yl)-2-oxopropyl phosphate + H2O (R03457, EC 4.2.1.19). Catalysed by imidazoleglycerol-phosphate dehydratase / histidinol-phosphatase: IC006_1316.
Step 7: 3-(Imidazol-4-yl)-2-oxopropyl phosphate => L-Histidinol phosphate. L-Histidinol phosphate + 2-Oxoglutarate <=> 3-(Imidazol-4-yl)-2-oxopropyl phosphate + L-Glutamate (R03243, EC 2.6.1.9). Catalysed by histidinol-phosphate aminotransferase: IC006_1313.
Step 8: L-Histidinol phosphate => L-Histidinol. L-Histidinol phosphate + H2O <=> L-Histidinol + Orthophosphate (R03013, EC 3.1.3.15). Catalysed by imidazoleglycerol-phosphate dehydratase / histidinol-phosphatase: IC006_1316.
Step 9: L-Histidinol => L-Histidinal. L-Histidinol + NAD+ <=> L-Histidinal + NADH + H+ (R03012, EC 1.1.1.23). Catalysed by histidinol dehydrogenase: IC006_1318.
Step 10: L-Histidinal => L-Histidine. L-Histidinal + H2O + NAD+ <=> L-Histidine + NADH + H+ (R01163, EC 1.1.1.23). Catalysed by histidinol dehydrogenase: IC006_1318.

Reaction sequence 2
Step 1: Glycerone phosphate <=> D-Glyceraldehyde 3-phosphate. D-Glyceraldehyde 3-phosphate <=> Glycerone phosphate (R01015, EC 5.3.1.1). Catalysed by triosephosphate isomerase (TIM): IC006_0074.
Step 2: D-Glyceraldehyde 3-phosphate <=> 3-Phospho-D-glyceroyl phosphate. D-Glyceraldehyde 3-phosphate + Orthophosphate + NAD+ <=> 3-Phospho-D-glyceroyl phosphate + NADH + H+ (R01061, EC 1.2.1.59). Catalysed by glyceraldehyde-3-phosphate dehydrogenase (NAD(P)+) (phosphorylating): IC006_1046. Alternatively: D-Glyceraldehyde 3-phosphate + Orthophosphate + NADP+ <=> 3-Phospho-D-glyceroyl phosphate + NADPH + H+ (R01063, EC 1.2.1.59). Catalysed by glyceraldehyde-3-phosphate dehydrogenase (NAD(P)+) (phosphorylating): IC006_1046.
Step 3: 3-Phospho-D-glyceroyl phosphate <=> 3-Phospho-D-glycerate. ATP + 3-Phospho-D-glycerate <=> ADP + 3-Phospho-D-glyceroyl phosphate (R01512, EC 2.7.2.3). Catalysed by phosphoglycerate kinase: IC006_1045.
Step 4: 3-Phospho-D-glycerate <=> 2-Phospho-D-glycerate. 2-Phospho-D-glycerate <=> 3-Phospho-D-glycerate (R01518, EC 5.4.2.11, 5.4.2.12). Catalysed by 2,3-bisphosphoglycerate-dependent phosphoglycerate mutase: IC006_2669; 2,3-bisphosphoglycerate-independent phosphoglycerate mutase: IC006_1512.
Step 5: 2-Phospho-D-glycerate <=> Phosphoenolpyruvate. 2-Phospho-D-glycerate <=> Phosphoenolpyruvate + H2O (R00658, EC 4.2.1.11). Catalysed by enolase 1/2/3: IC006_1091.
Step 6: Phosphoenolpyruvate => Pyruvate. ATP + Pyruvate <=> ADP + Phosphoenolpyruvate (R00200, EC 2.7.1.40). Catalysed by pyruvate kinase: IC006_1442.

Reaction sequence 3
Step 1: Chorismate => Anthranilate. Chorismate + Ammonia <=> Anthranilate + Pyruvate + H2O (R00985, EC 4.1.3.27). Catalysed by anthranilate synthase component I: IC006_1110; anthranilate synthase component II: IC006_1109. Alternatively: Chorismate + L-Glutamine <=> Anthranilate + Pyruvate + L-Glutamate (R00986, EC 4.1.3.27). Catalysed by anthranilate synthase component I: IC006_1110; anthranilate synthase component II: IC006_1109.
Step 2: Anthranilate => N-(5-Phospho-D-ribosyl)anthranilate. N-(5-Phospho-D-ribosyl)anthranilate + Diphosphate <=> Anthranilate + 5-Phospho-alpha-D-ribose 1-diphosphate (R01073, EC 2.4.2.18). Catalysed by anthranilate phosphoribosyltransferase: IC006_1112.
Step 3: N-(5-Phospho-D-ribosyl)anthranilate <=> 1-(2-Carboxyphenylamino)-1-deoxy-D-ribulose 5-phosphate (R03509, EC 5.3.1.24). Catalysed by phosphoribosylanthranilate isomerase: IC006_1111.
Step 4: 1-(2-Carboxyphenylamino)-1-deoxy-D-ribulose 5-phosphate => Indoleglycerol phosphate. 1-(2-Carboxyphenylamino)-1-deoxy-D-ribulose 5-phosphate <=> Indoleglycerol phosphate + CO2 + H2O (R03508, EC 4.1.1.48). Catalysed by indole-3-glycerol phosphate synthase: IC006_1108.
Step 5: Indoleglycerol phosphate => L-Tryptophan. L-Serine + Indoleglycerol phosphate <=> L-Tryptophan + D-Glyceraldehyde 3-phosphate + H2O (R02722, EC 4.2.1.20). Catalysed by tryptophan synthase alpha chain: IC006_1113; tryptophan synthase beta chain: IC006_1114.

Reaction sequence 4
Step 1: L-Aspartate => 4-Phospho-L-aspartate. ATP + L-Aspartate <=> ADP + 4-Phospho-L-aspartate (R00480, EC 2.7.2.4). Catalysed by aspartate kinase: IC006_1123.
Step 2: 4-Phospho-L-aspartate => L-Aspartate 4-semialdehyde. L-Aspartate 4-semialdehyde + Orthophosphate + NADP+ <=> 4-Phospho-L-aspartate + NADPH + H+ (R02291, EC 1.2.1.11). Catalysed by aspartate-semialdehyde dehydrogenase: IC006_1124.
Step 3: L-Aspartate 4-semialdehyde => L-Homoserine. L-Homoserine + NAD+ <=> L-Aspartate 4-semialdehyde + NADH + H+ (R01773, EC 1.1.1.3). Catalysed by homoserine dehydrogenase: IC006_1375. Alternatively: L-Homoserine + NADP+ <=> L-Aspartate 4-semialdehyde + NADPH + H+ (R01775, EC 1.1.1.3). Catalysed by homoserine dehydrogenase: IC006_1375.
Step 4: L-Homoserine => O-Phospho-L-homoserine. ATP + L-Homoserine <=> ADP + O-Phospho-L-homoserine (R01771, EC 2.7.1.39). Catalysed by homoserine kinase: IC006_2750.
Step 5: O-Phospho-L-homoserine => L-Threonine. O-Phospho-L-homoserine + H2O <=> L-Threonine + Orthophosphate (R01466, EC 4.2.3.1). Catalysed by threonine synthase: IC006_0929, IC006_1122.

Reaction sequence 5
Step 1: L-2-Aminoadipate => LysW-gamma-L-alpha-aminoadipate. L-2-Aminoadipate + alpha-Aminoadipate carrier protein LysW + ATP <=> LysW-gamma-L-alpha-aminoadipate + ADP + Orthophosphate (R09775, EC 6.3.2.43). Catalysed by [lysine-biosynthesis-protein LysW]---L-2-aminoadipate ligase: IC006_1906.
Step 2: LysW-gamma-L-alpha-aminoadipate => LysW-gamma-L-alpha-aminoadipyl 6-phosphate. LysW-gamma-L-alpha-aminoadipate + ATP <=> LysW-gamma-L-alpha-aminoadipyl 6-phosphate + ADP (R09776, EC 2.7.2.17). Catalysed by [amino group carrier protein]-L-2-aminoadipate/L-glutamate 6-kinase: IC006_1903.
Step 3: LysW-gamma-L-alpha-aminoadipyl 6-phosphate => LysW-gamma-L-alpha-aminoadipate 6-semialdehyde. LysW-gamma-L-alpha-aminoadipyl 6-phosphate + NADPH + H+ <=> LysW-gamma-L-alpha-aminoadipate 6-semialdehyde + NADP+ + Orthophosphate (R09777, EC 1.2.1.103). Catalysed by [amino group carrier protein]-6-phospho-L-2-aminoadipate/5-phospho-L-glutamate reductase: IC006_1902.
Step 4: LysW-gamma-L-alpha-aminoadipate 6-semialdehyde => LysW-gamma-L-lysine. LysW-gamma-L-alpha-aminoadipate 6-semialdehyde + L-Glutamate <=> LysW-gamma-L-lysine + 2-Oxoglutarate (R09778, EC 2.6.1.118). Catalysed by [amino-group carrier protein]-gamma-(L-lysyl/L-ornithyl)-L-glutamate aminotransferase: IC006_1907.
Step 5: LysW-gamma-L-lysine => L-Lysine. LysW-gamma-L-lysine + H2O <=> L-Lysine + alpha-Aminoadipate carrier protein LysW (R09779, EC 3.5.1.130). Catalysed by [amino group carrier protein]-lysine/ornithine hydrolase: IC006_1908.

Reaction sequence 6
Step 1: L-Glutamate => LysW-L-glutamate. L-Glutamate + alpha-Aminoadipate carrier protein LysW + ATP <=> LysW-L-glutamate + ADP + Orthophosphate (R10929, EC 6.3.2.60). Catalysed by glutamate---[amino group carrier protein] ligase: IC006_1362.
Step 2: LysW-L-glutamate => LysW-L-glutamyl 5-phosphate. LysW-L-glutamate + ATP <=> LysW-L-glutamyl 5-phosphate + ADP (R10930, EC 2.7.2.19). Catalysed by [amino group carrier protein]-L-2-aminoadipate/L-glutamate 6-kinase: IC006_1903.
Step 3: LysW-L-glutamyl 5-phosphate => LysW-L-glutamate 5-semialdehyde. LysW-L-glutamyl 5-phosphate + NADPH + H+ <=> LysW-L-glutamate 5-semialdehyde + NADP+ + Orthophosphate (R10931, EC 1.2.1.106). Catalysed by [amino group carrier protein]-6-phospho-L-2-aminoadipate/5-phospho-L-glutamate reductase: IC006_1902.
Step 4: LysW-L-glutamate 5-semialdehyde => LysW-L-ornithine. LysW-L-glutamate 5-semialdehyde + L-Glutamate <=> LysW-L-ornithine + 2-Oxoglutarate (R10932, EC 2.6.1.-). Catalysed by [amino-group carrier protein]-gamma-(L-lysyl/L-ornithyl)-L-glutamate aminotransferase: IC006_1907.
Step 5: LysW-L-ornithine => L-Ornithine. LysW-L-ornithine + H2O <=> L-Ornithine + alpha-Aminoadipate carrier protein LysW (R10933, EC 3.5.1.132). Catalysed by [amino group carrier protein]-lysine/ornithine hydrolase: IC006_1908.

Reaction sequence 7
Step 1: Oxaloacetate + Acetyl-CoA => Citrate. Citrate + CoA <=> Acetyl-CoA + H2O + Oxaloacetate (R00351, EC 2.3.3.1, 2.3.3.5). Catalysed by citrate synthase: IC006_2266; 2-methylcitrate synthase: IC006_1604.
Step 2: Citrate => Isocitrate. Citrate <=> cis-Aconitate + H2O (R01325, EC 4.2.1.3). Catalysed by aconitate hydratase: IC006_0809. Then: Isocitrate <=> cis-Aconitate + H2O (R01900, EC 4.2.1.3). Catalysed by aconitate hydratase: IC006_0809. Alternatively: Citrate <=> Isocitrate (R01324, EC 4.2.1.3). Catalysed by aconitate hydratase: IC006_0809.
Step 3: Isocitrate => 2-Oxoglutarate. Isocitrate + NADP+ <=> Oxalosuccinate + NADPH + H+ (R01899, EC 1.1.1.42). Catalysed by isocitrate dehydrogenase: IC006_2831. Then: Oxalosuccinate <=> 2-Oxoglutarate + CO2 (R00268, EC 1.1.1.42). Catalysed by isocitrate dehydrogenase: IC006_2831. Alternatively: Isocitrate + NADP+ <=> 2-Oxoglutarate + CO2 + NADPH + H+ (R00267, EC 1.1.1.42). Catalysed by isocitrate dehydrogenase: IC006_2831.

Reaction sequence 8
Step 1: D-Fructose 6-phosphate <=> D-arabino-Hex-3-ulose 6-phosphate. D-arabino-Hex-3-ulose 6-phosphate <=> D-Fructose 6-phosphate (R05339, EC 5.3.1.27). Catalysed by 6-phospho-3-hexuloisomerase: IC006_1899.
Step 2: D-arabino-Hex-3-ulose 6-phosphate <=> D-Ribulose 5-phosphate. D-Ribulose 5-phosphate + Formaldehyde <=> D-arabino-Hex-3-ulose 6-phosphate (R05338, EC 4.1.2.43). Catalysed by 3-hexulose-6-phosphate synthase: IC006_1852.
Step 3: D-Ribulose 5-phosphate <=> D-Ribose 5-phosphate. D-Ribose 5-phosphate <=> D-Ribulose 5-phosphate (R01056, EC 5.3.1.6). Catalysed by ribose 5-phosphate isomerase A: IC006_1785.

Reaction sequence 9
Step 1: Carbamoyl phosphate + L-Ornithine => L-Citrulline. Carbamoyl phosphate + L-Ornithine <=> Orthophosphate + L-Citrulline (R01398, EC 2.1.3.3). Catalysed by ornithine carbamoyltransferase: IC006_1127.
Step 2: L-Citrulline + L-Aspartate => N-(L-Arginino)succinate. ATP + L-Citrulline + L-Aspartate <=> AMP + Diphosphate + N-(L-Arginino)succinate (R01954, EC 6.3.4.5). Catalysed by argininosuccinate synthase: IC006_1358.
Step 3: N-(L-Arginino)succinate => L-Arginine + Fumarate. N-(L-Arginino)succinate <=> Fumarate + L-Arginine (R01086, EC 4.3.2.1). Catalysed by argininosuccinate lyase: IC006_1359.

Reaction sequence 10 (genes listed for only part of it)
Step 1: Pyruvate => (S)-2-Acetolactate. (S)-2-Acetolactate + CO2 <=> 2 Pyruvate (R00226, EC 2.2.1.6). Catalysed by acetolactate synthase I/II/III large subunit: IC006_0577, IC006_1300, IC006_2180.
Step 2: (S)-2-Acetolactate <=> 3-Hydroxy-3-methyl-2-oxobutanoic acid (R05071, EC 1.1.1.86). Catalysed by ketol-acid reductoisomerase: IC006_1298.
Step 3: 3-Hydroxy-3-methyl-2-oxobutanoic acid => (R)-2,3-Dihydroxy-3-methylbutanoate. (R)-2,3-Dihydroxy-3-methylbutanoate + NADP+ <=> 3-Hydroxy-3-methyl-2-oxobutanoic acid + NADPH + H+ (R04440, EC 1.1.1.86). Catalysed by ketol-acid reductoisomerase: IC006_1298.
- Alternative to steps 2-3: (S)-2-Acetolactate => (R)-2,3-Dihydroxy-3-methylbutanoate. (R)-2,3-Dihydroxy-3-methylbutanoate + NADP+ <=> (S)-2-Acetolactate + NADPH + H+ (R04439, EC 1.1.1.86). Catalysed by ketol-acid reductoisomerase: IC006_1298.
Step 4: (R)-2,3-Dihydroxy-3-methylbutanoate => 3-Methyl-2-oxobutanoic acid. (R)-2,3-Dihydroxy-3-methylbutanoate <=> 3-Methyl-2-oxobutanoic acid + H2O (R04441, EC 4.2.1.9). Catalysed by dihydroxy-acid dehydratase: IC006_0040.
Step 5: 3-Methyl-2-oxobutanoic acid <=> L-Valine. Reaction R01214. No gene is listed for this step.
Step 6: New starting compound: 2-Oxobutanoate => (S)-2-Aceto-2-hydroxybutanoate. Pyruvate + 2-Oxobutanoate <=> (S)-2-Aceto-2-hydroxybutanoate + CO2 (R08648, EC 2.2.1.6). Catalysed by acetolactate synthase I/II/III large subunit: IC006_0577, IC006_1300, IC006_2180.
Step 7: (S)-2-Aceto-2-hydroxybutanoate <=> (R)-3-Hydroxy-3-methyl-2-oxopentanoate (R05069, EC 1.1.1.86). Catalysed by ketol-acid reductoisomerase: IC006_1298.
Step 8: (R)-3-Hydroxy-3-methyl-2-oxopentanoate => (R)-2,3-Dihydroxy-3-methylpentanoate. (R)-2,3-Dihydroxy-3-methylpentanoate + NADP+ <=> (R)-3-Hydroxy-3-methyl-2-oxopentanoate + NADPH + H+ (R05068, EC 1.1.1.86). Catalysed by ketol-acid reductoisomerase: IC006_1298.
Step 9: (R)-2,3-Dihydroxy-3-methylpentanoate => (S)-3-Methyl-2-oxopentanoic acid. (R)-2,3-Dihydroxy-3-methylpentanoate <=> (S)-3-Methyl-2-oxopentanoic acid + H2O (R05070, EC 4.2.1.9). Catalysed by dihydroxy-acid dehydratase: IC006_0040.
Step 10: (S)-3-Methyl-2-oxopentanoic acid <=> L-Isoleucine. Reaction R02199. No gene is listed for this step.

Reaction sequence 11 (genes listed for only part of it)
Step 1: L-Aspartate => 4-Phospho-L-aspartate. Reaction R00480 (IC006_1123), as in step 1 of reaction sequence 4.
Step 2: 4-Phospho-L-aspartate => L-Aspartate 4-semialdehyde. Reaction R02291 (IC006_1124), as in step 2 of reaction sequence 4.
Step 3: L-Aspartate 4-semialdehyde => L-Homoserine. Reaction R01773 (IC006_1375), as in step 3 of reaction sequence 4. Alternatively: Reaction R01775 (IC006_1375), as in step 3 of reaction sequence 4.
Step 4: L-Homoserine => O-Succinyl-L-homoserine. Reaction R01777. No gene is listed for this step.
Step 5: O-Succinyl-L-homoserine => L-Cystathionine. O-Succinyl-L-homoserine + L-Cysteine <=> L-Cystathionine + Succinate (R03260, EC 2.5.1.48). Catalysed by cystathionine gamma-synthase: IC006_2751.
Step 6: From the product of step 3: L-Homoserine => O-Phospho-L-homoserine. Reaction R01771 (IC006_2750), as in step 4 of reaction sequence 4.
Step 7: O-Phospho-L-homoserine => L-Cystathionine. Reaction R13363. No gene is listed for this step.
Step 8: L-Cystathionine => L-Homocysteine. Reaction R01286. No gene is listed for this step.
Step 9: L-Homocysteine => L-Methionine. 5-Methyltetrahydropteroyltri-L-glutamate + L-Homocysteine <=> Tetrahydropteroyltri-L-glutamate + L-Methionine (R04405, EC 2.1.1.14). Catalysed by 5-methyltetrahydropteroyltriglutamate--homocysteine methyltransferase: IC006_1502, IC006_1503.

Reaction sequence 12 (genes listed for only part of it)
Step 1: Phosphoenolpyruvate + D-Erythrose 4-phosphate => 2-Dehydro-3-deoxy-D-arabino-heptonate 7-phosphate. Phosphoenolpyruvate + D-Erythrose 4-phosphate + H2O <=> 2-Dehydro-3-deoxy-D-arabino-heptonate 7-phosphate + Orthophosphate (R01826, EC 2.5.1.54). Catalysed by 3-deoxy-7-phosphoheptulonate synthase: IC006_1557.
Step 2: 2-Dehydro-3-deoxy-D-arabino-heptonate 7-phosphate => 3-Dehydroquinate. 2-Dehydro-3-deoxy-D-arabino-heptonate 7-phosphate <=> 3-Dehydroquinate + Orthophosphate (R03083, EC 4.2.3.4). Catalysed by 3-dehydroquinate synthase: IC006_1558.
Step 3: 3-Dehydroquinate => 3-Dehydroshikimate. 3-Dehydroquinate <=> 3-Dehydroshikimate + H2O (R03084, EC 4.2.1.10). Catalysed by 3-dehydroquinate dehydratase I: IC006_1563.
Step 4: 3-Dehydroshikimate => Shikimate. Reaction R02413. No gene is listed for this step.
Step 5: Shikimate => Shikimate 3-phosphate. ATP + Shikimate <=> ADP + Shikimate 3-phosphate (R02412, EC 2.7.1.71). Catalysed by shikimate kinase: IC006_1561.
Step 6: Shikimate 3-phosphate => 5-O-(1-Carboxyvinyl)-3-phosphoshikimate. Phosphoenolpyruvate + Shikimate 3-phosphate <=> Orthophosphate + 5-O-(1-Carboxyvinyl)-3-phosphoshikimate (R03460, EC 2.5.1.19). Catalysed by 3-phosphoshikimate 1-carboxyvinyltransferase: IC006_1562.
Step 7: 5-O-(1-Carboxyvinyl)-3-phosphoshikimate => Chorismate. 5-O-(1-Carboxyvinyl)-3-phosphoshikimate <=> Chorismate + Orthophosphate (R01714, EC 4.2.3.5). Catalysed by chorismate synthase: IC006_1560.

Reaction sequence 13
Step 1: Chorismate <=> Prephenate (R01715, EC 5.4.99.5). Catalysed by chorismate mutase / prephenate dehydrogenase: IC006_1556.
Step 2: Prephenate => Phenylpyruvate. Prephenate <=> Phenylpyruvate + H2O + CO2 (R01373, EC 4.2.1.51). Catalysed by prephenate dehydratase: IC006_1807.
Step 3: Phenylpyruvate => L-Phenylalanine. L-Phenylalanine + 2-Oxoglutarate <=> Phenylpyruvate + L-Glutamate (R00694, EC 2.6.1.1, 2.6.1.9). Catalysed by aspartate aminotransferase: IC006_1107; histidinol-phosphate aminotransferase: IC006_1313.

Reaction sequence 14
Step 1: Chorismate => Prephenate. Reaction R01715 (IC006_1556), as in step 1 of reaction sequence 13.
Step 2: Prephenate => 3-(4-Hydroxyphenyl)pyruvate. Prephenate + NAD+ <=> 3-(4-Hydroxyphenyl)pyruvate + CO2 + NADH + H+ (R01728, EC 1.3.1.12). Catalysed by chorismate mutase / prephenate dehydrogenase: IC006_1556.
Step 3: 3-(4-Hydroxyphenyl)pyruvate => L-Tyrosine. L-Tyrosine + 2-Oxoglutarate <=> 3-(4-Hydroxyphenyl)pyruvate + L-Glutamate (R00734, EC 2.6.1.1, 2.6.1.9). Catalysed by aspartate aminotransferase: IC006_1107; histidinol-phosphate aminotransferase: IC006_1313.

Reaction sequence 15 (genes listed for only part of it)
Step 1: D-Fructose 6-phosphate + D-Glyceraldehyde 3-phosphate <=> D-Erythrose 4-phosphate + D-Xylulose 5-phosphate (R01067, EC 2.2.1.1). Catalysed by transketolase: IC006_1554, IC006_1555.
Step 2: D-Erythrose 4-phosphate + D-Fructose 6-phosphate <=> Sedoheptulose 7-phosphate + D-Glyceraldehyde 3-phosphate. Reaction R08575. No gene is listed for this step.
Step 3: Sedoheptulose 7-phosphate + D-Glyceraldehyde 3-phosphate <=> D-Ribose 5-phosphate + D-Xylulose 5-phosphate (R01641, EC 2.2.1.1). Catalysed by transketolase: IC006_1554, IC006_1555.
Step 4: D-Xylulose 5-phosphate <=> D-Ribulose 5-phosphate. Reaction R01529. No gene is listed for this step.
Step 5: D-Ribulose 5-phosphate <=> D-Ribose 5-phosphate. Reaction R01056 (IC006_1785), as in step 3 of reaction sequence 8.

Reaction sequence 16 (genes listed for only part of it)
Step 1: Pyruvate => (R)-2-Methylmalate. Reaction R07399. No gene is listed for this step.
Step 2: (R)-2-Methylmalate => 2-Methylmaleate. (R)-2-Methylmalate <=> 2-Methylmaleate + H2O (R03896, EC 4.2.1.35). Catalysed by 3-isopropylmalate/(R)-2-methylmalate dehydratase large subunit: IC006_2633; 3-isopropylmalate/(R)-2-methylmalate dehydratase small subunit: IC006_2632.
Step 3: 2-Methylmaleate => D-erythro-3-Methylmalate. 2-Methylmaleate + H2O <=> D-erythro-3-Methylmalate (R03898, EC 4.2.1.35). Catalysed by 3-isopropylmalate/(R)-2-methylmalate dehydratase large subunit: IC006_2633; 3-isopropylmalate/(R)-2-methylmalate dehydratase small subunit: IC006_2632.
Step 4: D-erythro-3-Methylmalate => 2-Oxobutanoate. 2-Oxobutanoate + CO2 + NADH + H+ <=> D-erythro-3-Methylmalate + NAD+ (R00994, EC 1.1.1.85). Catalysed by 3-isopropylmalate dehydrogenase: IC006_1717.

Further reactions
- L-Aspartate 4-semialdehyde => (2S,4S)-4-Hydroxy-2,3,4,5-tetrahydrodipicolinate. L-Aspartate 4-semialdehyde + Pyruvate <=> (2S,4S)-4-Hydroxy-2,3,4,5-tetrahydrodipicolinate + H2O (R10147, EC 4.3.3.7). Catalysed by 4-hydroxy-tetrahydrodipicolinate synthase: IC006_2699.
- N-Succinyl-LL-2,6-diaminoheptanedioate => LL-2,6-Diaminoheptanedioate. N-Succinyl-LL-2,6-diaminoheptanedioate + H2O <=> Succinate + LL-2,6-Diaminoheptanedioate (R02734, EC 3.5.1.18). Catalysed by succinyl-diaminopimelate desuccinylase: IC006_2146.
- L-Threonine => 2-Oxobutanoate. L-Threonine <=> 2-Oxobutanoate + Ammonia (R00996, EC 4.3.1.19). Catalysed by threonine dehydratase: IC006_1806.
- L-Methionine => S-Adenosyl-L-methionine. Orthophosphate + Diphosphate + S-Adenosyl-L-methionine <=> ATP + L-Methionine + H2O (R00177, EC 2.5.1.6). Catalysed by S-adenosylmethionine synthetase: IC006_1856.
- D-Fructose 1,6-bisphosphate <=> D-Glyceraldehyde 3-phosphate. D-Fructose 1,6-bisphosphate <=> Glycerone phosphate + D-Glyceraldehyde 3-phosphate (R01068, EC 4.1.2.13). Catalysed by fructose 1,6-bisphosphate aldolase/phosphatase: IC006_1781; fructose-bisphosphate aldolase, class I: IC006_2073.
- (S)-1-Pyrroline-5-carboxylate => L-Proline. L-Proline + NADP+ <=> (S)-1-Pyrroline-5-carboxylate + NADPH + H+ (R01251, EC 1.5.1.2). Catalysed by pyrroline-5-carboxylate reductase: IC006_0740.
- 3-Phospho-D-glycerate <=> 3-Phosphonooxypyruvate. 3-Phospho-D-glycerate + NAD+ <=> 3-Phosphonooxypyruvate + NADH + H+ (R01513, EC 1.1.1.95). Catalysed by D-3-phosphoglycerate dehydrogenase / 2-oxoglutarate reductase: IC006_1098.
- L-Arogenate => L-Phenylalanine. L-Arogenate <=> L-Phenylalanine + H2O + CO2 (R00691, EC 4.2.1.51). Catalysed by prephenate dehydratase: IC006_1807.
- D-Ribose 5-phosphate => 5-Phospho-alpha-D-ribose 1-diphosphate. ATP + D-Ribose 5-phosphate <=> AMP + 5-Phospho-alpha-D-ribose 1-diphosphate (R01049, EC 2.7.6.1). Catalysed by ribose-phosphate pyrophosphokinase: IC006_0861.
- 3-Methyl-2-oxobutanoic acid => alpha-Isopropylmalate. alpha-Isopropylmalate + CoA <=> Acetyl-CoA + 3-Methyl-2-oxobutanoic acid + H2O (R01213, EC 2.3.3.13). Catalysed by 2-isopropylmalate synthase: IC006_1191, IC006_1919, IC006_2584.
- alpha-Isopropylmalate => (2R,3S)-3-Isopropylmalate. (2R,3S)-3-Isopropylmalate <=> alpha-Isopropylmalate (R10170, EC 4.2.1.33). Catalysed by 3-isopropylmalate/(R)-2-methylmalate dehydratase large subunit: IC006_2633; 3-isopropylmalate/(R)-2-methylmalate dehydratase small subunit: IC006_2632.
- (2R,3S)-3-Isopropylmalate => 4-Methyl-2-oxopentanoate. (2R,3S)-3-Isopropylmalate + NAD+ <=> 4-Methyl-2-oxopentanoate + CO2 + NADH + H+ (R10052, EC 1.1.1.85). Catalysed by 3-isopropylmalate dehydrogenase: IC006_1717.
- L-Aspartate <=> Oxaloacetate. L-Aspartate + 2-Oxoglutarate <=> Oxaloacetate + L-Glutamate (R00355, EC 2.6.1.1). Catalysed by aspartate aminotransferase: IC006_1107.
- L-Glutamate => L-Glutamine. ATP + L-Glutamate + Ammonia <=> ADP + Orthophosphate + L-Glutamine (R00253, EC 6.3.1.2). Catalysed by glutamine synthetase: IC006_1226, IC006_2495, IC006_2557.
- Glycine <=> L-Serine. 5,10-Methylenetetrahydrofolate + Glycine + H2O <=> Tetrahydrofolate + L-Serine (R00945, EC 2.1.2.1). Catalysed by glycine hydroxymethyltransferase: IC006_1048.
- L-Serine => Pyruvate. L-Serine <=> Pyruvate + Ammonia (R00220, EC 4.3.1.19). Catalysed by threonine dehydratase: IC006_1806.
- (S)-1-Pyrroline-5-carboxylate => L-Proline. L-Proline + NAD+ <=> (S)-1-Pyrroline-5-carboxylate + NADH + H+ (R01248, EC 1.5.1.2). Catalysed by pyrroline-5-carboxylate reductase: IC006_0740.
- L-Histidinol => L-Histidine. L-Histidinol + 2 NAD+ + H2O <=> L-Histidine + 2 NADH + 2 H+ (R01158, EC 1.1.1.23). Catalysed by histidinol dehydrogenase: IC006_1318.

This pathway is Biosynthesis of amino acids - Sulfuracidifex tepidarius.
KEGG pathway step01230
Class: Pathway map

Modules complete in this genome
- Tryptophan biosynthesis, chorismate => tryptophan (M00023)
- Histidine biosynthesis, PRPP => histidine (M00026)
- Lysine biosynthesis, mediated by LysW, 2-aminoadipate => lysine (M00031)
- Citrate cycle, first carbon oxidation, oxaloacetate => 2-oxoglutarate (M00010)
- Glycolysis, core module involving three-carbon compounds (M00002)
- PRPP biosynthesis, ribose-5P => PRPP (M00005)
- Threonine biosynthesis, aspartate => homoserine => threonine (M00018)
- Ornithine biosynthesis, mediated by LysW, glutamate => ornithine (M00763)
- Pentose phosphate pathway, archaea, fructose-6P => ribose-5P (M00580)
- Leucine biosynthesis, 2-oxoisovalerate => 2-oxoisocaproate (M00432)
- Arginine biosynthesis, ornithine => arginine (M00844)
